Rubiscoshunt, glycolysisI, gluconeogenesis, glycolysisIV(plantcytosol) in an organism or community that the file does not name
Subsystem of Core_model_1_0_0_alpha (Subasree514/Flux_Simulations), a genome-scale metabolic model of an organism or community that the file does not name. It holds 4 reactions.

1. 3PGAREARR-RXN:Phosphoglycerate mutase (3PGAREARR_RXN_c), EC 5.4.2.1
   3-Phosphoglycerate <=> 2-PG  (cytoplasm)

2. 2PGADEHYDRAT-RXN:Phosphopyruvate hydratase (2PGADEHYDRAT_RXN_c), EC 4.2.1.11
   2-PG <=> H2O + PHOSPHO-ENOL-PYRUVATE  (cytoplasm)

3. 3PGAREARR-RXN:Phosphoglycerate mutase (3PGAREARR_RXN_p), EC 5.4.2.1
   3-Phosphoglycerate <=> 2-PG  (plastid)

4. 2PGADEHYDRAT-RXN:Phosphopyruvate hydratase (2PGADEHYDRAT_RXN_p), EC 4.2.1.11
   2-PG <=> H2O + PHOSPHO-ENOL-PYRUVATE  (plastid)